# Fluorobenzoate degradation - Burkholderia thailandensis MSMB59
KEGG pathway btv00364
Organism: Burkholderia thailandensis MSMB59 (Prokaryotes > Bacteria > Betaproteobacteria > Burkholderia)
Derived from the reference map by orthology, which does not show that the pathway is active here.
Only part of this genome's gene assignments is listed here.
Class: Metabolism > Xenobiotics biodegradation and metabolism

Reactions
* 2-Fluorobenzoate => 2-Fluorocyclohexadiene-cis,cis-1,2-diol-1-carboxylate. 2-Fluorobenzoate + NADH + H+ + Oxygen <=> 2-Fluorocyclohexadiene-cis,cis-1,2-diol-1-carboxylate + NAD+ (R08100, EC 1.14.12.10). Catalysed by benzoate/toluate 1,2-dioxygenase subunit alpha: benA (BTHA_4618); benzoate/toluate 1,2-dioxygenase subunit beta: benB (BTHA_4619); benzoate/toluate 1,2-dioxygenase reductase component: benC (BTHA_4620).
* 2-Fluorobenzoate => 6-Fluorocyclohexadiene-cis,cis-1,2-diol-1-carboxylate. 2-Fluorobenzoate + NADH + H+ + Oxygen <=> 6-Fluorocyclohexadiene-cis,cis-1,2-diol-1-carboxylate + NAD+ (R08101, EC 1.14.12.10). Catalysed by benzoate/toluate 1,2-dioxygenase subunit alpha: benA; benzoate/toluate 1,2-dioxygenase subunit beta: benB; benzoate/toluate 1,2-dioxygenase reductase component: benC.
* 3-Fluorocatechol => 2-Fluoro-cis,cis-muconate. 3-Fluorocatechol + Oxygen <=> 2-Fluoro-cis,cis-muconate (R08114, EC 1.13.11.1). Catalysed by catechol 1,2-dioxygenase: catA (BTHA_4608).
* 4-Fluorocatechol => 3-Fluoro-cis,cis-muconate. 4-Fluorocatechol + Oxygen <=> 3-Fluoro-cis,cis-muconate (R08115, EC 1.13.11.1). Catalysed by catechol 1,2-dioxygenase: catA.
* 3-Fluoro-cis,cis-muconate <=> 4-Fluoromuconolactone (R08116, EC 5.5.1.1). Catalysed by muconate cycloisomerase: catB (BTHA_4607).
* 3-Fluorobenzoate => 3-Fluorocyclohexadiene-cis,cis-1,2-diol-1-carboxylate. 3-Fluorobenzoate + NADH + Oxygen + H+ <=> 3-Fluorocyclohexadiene-cis,cis-1,2-diol-1-carboxylate + NAD+ (R08108, EC 1.14.12.10). Catalysed by benzoate/toluate 1,2-dioxygenase subunit alpha: benA; benzoate/toluate 1,2-dioxygenase subunit beta: benB; benzoate/toluate 1,2-dioxygenase reductase component: benC.
* 3-Fluorocyclohexadiene-cis,cis-1,2-diol-1-carboxylate => 3-Fluorocatechol. 3-Fluorocyclohexadiene-cis,cis-1,2-diol-1-carboxylate + NAD+ <=> 3-Fluorocatechol + NADH + CO2 + H+ (R08111, EC 1.3.1.25). Catalysed by dihydroxycyclohexadiene carboxylate dehydrogenase: BTHA_4621.
* 3-Fluorobenzoate => 5-Fluorocyclohexadiene-cis,cis-1,2-diol-1-carboxylate. 3-Fluorobenzoate + NADH + H+ + Oxygen <=> 5-Fluorocyclohexadiene-cis,cis-1,2-diol-1-carboxylate + NAD+ (R08109, EC 1.14.12.10). Catalysed by benzoate/toluate 1,2-dioxygenase subunit alpha: benA; benzoate/toluate 1,2-dioxygenase subunit beta: benB; benzoate/toluate 1,2-dioxygenase reductase component: benC.
* 5-Fluorocyclohexadiene-cis,cis-1,2-diol-1-carboxylate => 4-Fluorocatechol. 5-Fluorocyclohexadiene-cis,cis-1,2-diol-1-carboxylate + NAD+ <=> 4-Fluorocatechol + NADH + CO2 + H+ (R08112, EC 1.3.1.25). Catalysed by dihydroxycyclohexadiene carboxylate dehydrogenase: BTHA_4621.
* 4-Fluorobenzoate => 4-Fluorocyclohexadiene-cis,cis-1,2-diol-1-carboxylate. 4-Fluorobenzoate + NADH + H+ + Oxygen <=> 4-Fluorocyclohexadiene-cis,cis-1,2-diol-1-carboxylate + NAD+ (R08110, EC 1.14.12.10). Catalysed by benzoate/toluate 1,2-dioxygenase subunit alpha: benA; benzoate/toluate 1,2-dioxygenase subunit beta: benB; benzoate/toluate 1,2-dioxygenase reductase component: benC.
* 4-Fluorocyclohexadiene-cis,cis-1,2-diol-1-carboxylate => 4-Fluorocatechol. 4-Fluorocyclohexadiene-cis,cis-1,2-diol-1-carboxylate + NAD+ <=> 4-Fluorocatechol + NADH + CO2 + H+ (R08113, EC 1.3.1.25). Catalysed by dihydroxycyclohexadiene carboxylate dehydrogenase: BTHA_4621.
